One subsystem of Rectum.out.p_ctg.gfa.seq.fa.len.linear.fa.bin.1402 (ParkinsonLab/ChickenGIT_modeling), a genome-scale metabolic model of an organism or community that the file does not name: 5 reactions and 1 gene.

reaction | equation | compartment | EC | gene rule | PMID
alpha-D-Glucose 1-phosphate 1,6-phosphomutase | Glucose-1-phosphate ⇌ D-glucose-6-phosphate | cytosol | 5.4.2.2, 2.7.5.1 | Rectum_out_p_ctg_gfa_seq_fa_len_linear_f_940355_938793 | -
D-Ribose 1,5-phosphomutase | Ribose 1-phosphate ⇌ ribose-5-phosphate | cytosol | 5.4.2.2, 2.7.5.1 | Rectum_out_p_ctg_gfa_seq_fa_len_linear_f_940355_938793 | -
alpha-D-Hexose 1-phosphate 1,6-phosphomutase | alpha-D-Hexose 1-phosphate ⇌ alpha-D-Hexose 6-phosphate | cytosol | 5.4.2.2, 2.7.5.1 | Rectum_out_p_ctg_gfa_seq_fa_len_linear_f_940355_938793 | -
alpha-D-glucose 1,6-phosphomutase | Glucose-1-phosphate ⇌ beta-D-Glucose 6-phosphate | cytosol | 5.4.2.2, 2.7.5.1 | Rectum_out_p_ctg_gfa_seq_fa_len_linear_f_940355_938793 | -
D-Ribose 1,5-phosphomutase | Ribose 1-phosphate ⇌ alpha-D-Ribose 5-phosphate | cytosol | 5.4.2.2, 2.7.5.1 | Rectum_out_p_ctg_gfa_seq_fa_len_linear_f_940355_938793 | -

Subsystem: glycogen biosynthesis III (from alpha-maltose 1-phosphate)